Cardiolipin Biosynthesis CL(i-12:0/i-12:0/15:0/22:0) (SMP0375870)

Organism: Homo sapiens
Category: Metabolite Pathway / Metabolic

Summary:
Cardiolipin (CL) is an important component of the inner mitochondrial membrane where it constitutes about 20% of the total lipid composition. It is essential for the optimal function of numerous enzymes that are involved in mitochondrial energy metabolism (Wikipedia). Cardiolipin biosynthesis occurs mainly in the mitochondria, but there also exists an alternative synthesis route for CDP-diacylglycerol that takes place in the endoplasmic reticulum. This second route may supplement this pathway. All membrane-localized enzymes are coloured dark green in the image. First, dihydroxyacetone phosphate (or glycerone phosphate) from glycolysis is used by the cytosolic enzyme glycerol-3-phosphate dehydrogenase [NAD(+)] to synthesize sn-glycerol 3-phosphate. Second, the mitochondrial outer membrane enzyme glycerol-3-phosphate acyltransferase esterifies an acyl-group to the sn-1 position of sn-glycerol 3-phosphate to form 1-acyl-sn-glycerol 3-phosphate (lysophosphatidic acid or LPA). Third, the enzyme 1-acyl-sn-glycerol-3-phosphate acyltransferase converts LPA into phosphatidic acid (PA or 1,2-diacyl-sn-glycerol 3-phosphate) by esterifying an acyl-group to the sn-2 position of the glycerol backbone. PA is then transferred to the inner mitochondrial membrane to continue cardiolipin synthesis. Fourth, magnesium-dependent phosphatidate cytidylyltransferase catalyzes the conversion of PA into CDP-diacylglycerol. Fifth, CDP-diacylglycerol--glycerol-3-phosphate 3-phosphatidyltransferase synthesizes phosphatidylglycerophosphate (PGP). Sixth, phosphatidylglycerophosphatase and protein-tyrosine phosphatase dephosphorylates PGP to form phosphatidylglycerol (PG). Last, cardiolipin synthase catalyzes the synthesis of cardiolipin by transferring a phosphatidyl group from a second CDP-diacylglycerol to PG. It requires a divalent metal cation cofactor.

Reactions among these elements:
1. Dihydroxyacetone phosphate + NADH => Glycerol 3-phosphate + NAD; catalysed by Glycerol-3-phosphate dehydrogenase [NAD(+)], cytoplasmic (GPD1)
2. Isododecanoyl-CoA + Glycerol 3-phosphate => Coenzyme A + LysoPA(i-12:0/0:0); catalysed by Glycerol-3-phosphate acyltransferase (GPAM)
3. LysoPA(i-12:0/0:0) + Isododecanoyl-CoA => PA(i-12:0/i-12:0) + Coenzyme A; catalysed by 1-Acyl-sn-glycerol-3-phosphate acyltransferase epsilon (AGPAT5)
4. Cytidine triphosphate + PA(i-12:0/i-12:0) => Pyrophosphate + CDP-DG(i-12:0/i-12:0); catalysed by Phosphatidate cytidylyltransferase 2 (CDS2)
5. CDP-DG(i-12:0/i-12:0) + Glycerol 3-phosphate => PGP(i-12:0/i-12:0) + Cytidine monophosphate; catalysed by CDP-diacylglycerol--glycerol-3-phosphate 3-phosphatidyltransferase, mitochondrial (PGS1)

Proteins:
Glycerol-3-phosphate dehydrogenase [NAD(+)], cytoplasmic (GPD1, P21695); 1-Acyl-sn-glycerol-3-phosphate acyltransferase epsilon (AGPAT5, Q9NUQ2); Phosphatidate cytidylyltransferase 2 (CDS2, O95674); CDP-diacylglycerol--glycerol-3-phosphate 3-phosphatidyltransferase, mitochondrial (PGS1, Q32NB8); Phosphatidylglycerophosphatase and protein-tyrosine phosphatase 1 (PTPMT1, Q8WUK0); Cardiolipin synthase (CRLS1, Q9UJA2); Glycerol-3-phosphate acyltransferase

Genes in the diagram:
GPAM

Metabolites:
CDP-DG(15:0/22:0); CDP-DG(i-12:0/i-12:0); Coenzyme A; Cytidine monophosphate; Cytidine triphosphate; Dihydroxyacetone phosphate; Glycerol 3-phosphate; Hydrogen Ion; Isododecanoyl-CoA; LysoPA(i-12:0/0:0); NAD; NADH; PA(i-12:0/i-12:0); PG(16:0/16:0); PGP(i-12:0/i-12:0); Phosphate; Pyrophosphate; Water

References:
PMID 16678169, PMID 21173190, PMID 22409430, PMID 18238778, PMID 24549054, PMID 7772607, PMID 14702039, PMID 17974005